168471.0 (lanl/friendlyNets): Nicotinate and nicotinamide metabolism
Organism: Laribacter hongkongensis
12 reactions and 13 genes.
The model file names no subsystems; reactions are grouped by the subsystem or pathway that their identifiers have in BiGG, VMH, KEGG or MetaCyc, so a group may be only a fragment of its pathway.

1. Nicotinamide ribonucleotide phosphohydrolase, EC 3.1.3.5
   Nicotinamide ribonucleotide + H2O -> N-Ribosylnicotinamide + Phosphate  (cytosol)
   Genes: WP_012695845.1

2. Nicotinamide-D-ribonucleotide amidohydrolase, EC 3.5.1.42
   H2O + Nicotinamide ribonucleotide <-> NH3 + Nicotinate ribonucleotide  (cytosol)
   Genes: WP_088861980.1

3. Nicotinate D-ribonucleotide phosphohydrolase, EC 3.1.3.5
   Nicotinate ribonucleotide + H2O -> Nicotinate D-ribonucleoside + Phosphate  (cytosol)
   Genes: WP_012695845.1 or WP_012696371.1

4. ATP:nicotinamide-nucleotide adenylyltransferase, EC 2.7.7.1, 2.7.7.18
   ATP + Nicotinate ribonucleotide <-> Deamido-NAD + PPi  (cytosol)
   Genes: WP_088859848.1

5. deamido-NAD+:ammonia ligase (AMP-forming), EC 6.3.1.5, 6.3.5.1
   ATP + NH3 + Deamido-NAD -> NAD + PPi + AMP + 2 H+  (cytosol)
   Genes: WP_027824486.1 or WP_088860623.1

6. ATP:nicotinamide-nucleotide adenylyltransferase, EC 2.7.7.1, 2.7.7.18
   ATP + Nicotinamide ribonucleotide -> NAD + PPi  (cytosol)
   Genes: WP_088859848.1

7. NADPH:NAD+ oxidoreductase (B-specific), EC 1.6.1.1, 1.6.1.2, 1.6.1.3
   NAD + NADPH <-> NADH + NADP  (cytosol)
   Genes: WP_088861820.1 or WP_012698669.1 or WP_088861819.1

8. ATP:NAD+ 2'-phosphotransferase, EC 2.7.1.23
   ATP + NAD -> NADP + ADP + H+  (cytosol)
   Genes: WP_012696689.1

9. L-aspartate:oxygen oxidoreductase, EC 1.4.3.16
   O2 + L-Aspartate -> H2O2 + H+ + Iminoaspartate  (cytosol)
   Genes: WP_088859760.1

10. glycerone phosphate:iminosuccinate alkyltransferase (cyclizing), EC 2.5.1.72
   Glycerone-phosphate + Iminoaspartate -> Quinolinate + 2 H2O + Phosphate  (cytosol)
   Genes: WP_172622938.1

11. Nicotinate-nucleotide:pyrophosphate phosphoribosyltransferase (carboxylating), EC 2.4.2.19
   H+ + PRPP + Quinolinate -> CO2 + PPi + Nicotinate ribonucleotide  (cytosol)
   Genes: WP_088860837.1

12. Nicotinate D-ribonucleotide:diphosphate phosphoribosyltransferase, EC 2.4.2.11
   PRPP + Niacin -> PPi + Nicotinate ribonucleotide  (cytosol)

Genes: WP_172622938.1, WP_012695845.1, WP_012696371.1, WP_088861980.1, WP_088860837.1, WP_088859848.1, WP_088861820.1, WP_012698669.1, WP_088861819.1, WP_012696689.1, WP_088859760.1, WP_027824486.1, WP_088860623.1